One subsystem of PlantCoreMetabolism v1.3.0 (Toepfer-Lab/cobramod), a genome-scale metabolic model of an organism or community that the file does not name: 4 reactions.

- L-ALPHA-ALANINE + 2-KETOGLUTARATE ⇌ L-Glutamate + Pyruvate in the peroxisome. ALANINE-AMINOTRANSFERASE-RXN:Alanine aminotransferase (EC 2.6.1.2), no gene assigned.
- 2-KETOGLUTARATE + L-ALPHA-ALANINE ⇌ L-Glutamate + Pyruvate in the cytoplasm. ALANINE-AMINOTRANSFERASE-RXN:Alanine aminotransferase (EC 2.6.1.2), no gene assigned.
- 2-KETOGLUTARATE + L-ALPHA-ALANINE ⇌ Pyruvate + L-Glutamate in the mitochondrion. ALANINE-AMINOTRANSFERASE-RXN:Alanine aminotransferase (EC 2.6.1.2), no gene assigned.
- L-Glutamate + NAD + H2O → H+ + 2-KETOGLUTARATE + NH3 + NADH in the mitochondrion. GLUTAMATE-DEHYDROGENASE-RXN:Glutamate dehydrogenase (EC 1.4.1.2), no gene assigned.

Subsystem: alaninedegradationII(toD-lactate)